Vitamin B6 metabolism in Aerococcus viridans ATCC 11563
Subsystem of AGORA2 Aerococcus viridans ATCC 11563, a genome-scale metabolic model of Aerococcus viridans ATCC 11563, version 2.01. It holds 8 reactions and 10 genes.

reaction | equation | compartment | EC | gene rule | PMID
Erythrose 4-phosphate dehydrogenase | D-Erythrose 4-phosphate + H2O + NAD+ <=> 4-Phospho-D-erythronate + 2 H+ + NADH | cytosol | 1.2.1.72 | 655812.3.1.peg | -
Erythronate 4-phosphate (4per) dehydrogenase | 4-Phospho-D-erythronate + NAD+ <=> H+ + NADH + 2-Oxo-3-hydroxy-4-phosphobutanoate | cytosol | 1.1.1.290 | 655812.3.1017_4.peg or 655812.3.520_4.peg or 655812.3.884_4.peg | -
O-Phospho-4-hydroxy-L-threonine:2-oxoglutarate aminotransferase | L-glutamate + 2-Oxo-3-hydroxy-4-phosphobutanoate <=> 2-Oxoglutarate + O-Phospho-4-hydroxy-L-threonine | cytosol | 2.6.1.52 | 655812.3.883.peg | -
4-Hydroxy-L-threonine synthase | H2O + O-Phospho-4-hydroxy-L-threonine => 4-Hydroxy-L-threonine + phosphate | cytosol | 4.2.3.1 | g.2789.peg.646 | -
Pyridoxine biosynthesis glutamine amidotransferase | Glyceraldehyde 3-phosphate + L-glutamine + D-ribulose 5-phosphate(2-) => L-glutamate + 3 H2O + H+ + phosphate + Pyridoxal 5-phosphate | cytosol | 2.4.2.- | 655812.3.peg.1592 | -
Pyridoxamine Kinase | ATP + Pyridoxamine => ADP + H+ + Pyridoxamine 5-phosphate | cytosol | 2.7.1.35 | g.2789.peg.722 or g.2789.peg.261 | -
Pyridoxal Kinase | ATP + Pyridoxal => ADP + H+ + Pyridoxal 5-phosphate | cytosol | 2.7.1.35 | 655812.3.1687_11.peg | -
Pyridoxine Kinase | ATP + Pyridoxine => ADP + H+ + Pyridoxine 5-phosphate | cytosol | 2.7.1.35 | g.2789.peg.722 or g.2789.peg.261 | -